One subsystem of AGORA 1.03 Bacteroides sp. 4_3_47FAA, a genome-scale metabolic model of Bacteroides sp. 4_3_47FAA: 114 reactions and 109 genes.

reaction | equation | compartment | EC | gene rule | PMID
Demand for ATP, Cytosolic | ATP + H2O -> ADP + H+ + phosphate | cytosol | - | - | -
exchange reaction for Pyridoxamine | Pyridoxamine <-> | extracellular space | - | 457394.3.peg.258 | -
exchange reaction for Pyridoxal | Pyridoxal <-> | extracellular space | - | 457394.3.peg.258 | -
exchange reaction for Pyridoxine | Pyridoxine <-> | extracellular space | - | 457394.3.peg.258 | -
DNA replication | -> DNA replication | cytosol | - | 457394.3.peg.1085 and 457394.3.peg.110 and 457394.3.peg.1181 and 457394.3.peg.1298 and 457394.3.peg.1303 and 457394.3.peg.1308 and 457394.3.peg.1615 and 457394.3.peg.1634 and 457394.3.peg.1853 and 457394.3.peg.2005 and 457394.3.peg.2023 and 457394.3.peg.2156 and 457394.3.peg.2226 and 457394.3.peg.2656 and 457394.3.peg.3279 and 457394.3.peg.3471 and 457394.3.peg.3635 and 457394.3.peg.373 and 457394.3.peg.4174 and 457394.3.peg.4337 and 457394.3.peg.4373 and 457394.3.peg.48 and 457394.3.peg.512 and 457394.3.peg.712 and 457394.3.peg.803 | -
Protein biosynthesis | -> Protein biosynthesis | cytosol | - | 457394.3.peg.1126 and 457394.3.peg.1290 and 457394.3.peg.1327 and 457394.3.peg.1328 and 457394.3.peg.1391 and 457394.3.peg.1455 and 457394.3.peg.1456 and 457394.3.peg.1548 and 457394.3.peg.1702 and 457394.3.peg.192 and 457394.3.peg.2127 and 457394.3.peg.2222 and 457394.3.peg.233 and 457394.3.peg.2330 and 457394.3.peg.247 and 457394.3.peg.2558 and 457394.3.peg.2832 and 457394.3.peg.2833 and 457394.3.peg.2836 and 457394.3.peg.2917 and 457394.3.peg.2973 and 457394.3.peg.3009 and 457394.3.peg.307 and 457394.3.peg.3077 and 457394.3.peg.314 and 457394.3.peg.315 and 457394.3.peg.316 and 457394.3.peg.320 and 457394.3.peg.321 and 457394.3.peg.323 and 457394.3.peg.324 and 457394.3.peg.325 and 457394.3.peg.326 and 457394.3.peg.327 and 457394.3.peg.329 and 457394.3.peg.330 and 457394.3.peg.331 and 457394.3.peg.332 and 457394.3.peg.3320 and 457394.3.peg.333 and 457394.3.peg.334 and 457394.3.peg.335 and 457394.3.peg.336 and 457394.3.peg.337 and 457394.3.peg.338 and 457394.3.peg.339 and 457394.3.peg.340 and 457394.3.peg.341 and 457394.3.peg.342 and 457394.3.peg.343 and 457394.3.peg.344 and 457394.3.peg.348 and 457394.3.peg.349 and 457394.3.peg.350 and 457394.3.peg.351 and 457394.3.peg.353 and 457394.3.peg.3641 and 457394.3.peg.3865 and 457394.3.peg.4107 and 457394.3.peg.4145 and 457394.3.peg.4146 and 457394.3.peg.4147 and 457394.3.peg.4152 and 457394.3.peg.47 and 457394.3.peg.554 and 457394.3.peg.598 and 457394.3.peg.675 and 457394.3.peg.699 and 457394.3.peg.700 and 457394.3.peg.701 and 457394.3.peg.796 and 457394.3.peg.844 and 457394.3.peg.846 and 457394.3.peg.847 | -
RNA transcription | -> RNA transcription | cytosol | - | 457394.3.peg.1302 and 457394.3.peg.152 and 457394.3.peg.3062 and 457394.3.peg.317 and 457394.3.peg.318 and 457394.3.peg.352 and 457394.3.peg.4121 and 457394.3.peg.557 and 457394.3.peg.88 | -
Boundary reactions, cytosol, leaves the system: 4-Hydroxy-benzyl alcohol; S-Adenosyl-4-methylthio-2-oxobutanoate; Biotin; 5-Deoxyadenosine; KDO(2)-lipid IV(A) with laurate; Protoheme.
Boundary reactions, cytosol, both ways: 4,5-dihydroxy-2,3-pentanedione; Produced biomass; 5,6-Dimethylbenzimidazole; Sulfur.
Boundary reactions, extracellular space, both ways: 4-hydroxybenzoate; chenodeoxycholate; acetate; N-acetyl-D-glucosamine; Adenosine; Adenosylcobalamin; L-alanine; L-arabinose; Arabinotriose; L-argininium(1+); Arsenobetaine; L-asparagine; Biotin; calcium(2+); Cob(I)alamin; Cob(II)alamin; Cadmium; Cholate; N,N-diacetylchitobiose; Citrate; Chloride; carbon dioxide; Co2+; chromate; crotonobetaine; Cu2+; Cytidine; 2-deoxyadenosine; Deoxycytidine; laurate; glycochenodeoxycholate; Deoxyguanosine; Deoxyinosine; 2-deoxy-D-ribose; Deoxyuridine; Fe2+; Fe3+; Formate; galactitol; D-Galacturonate; gamma-butyrobetaine; glycolaldehyde; glycocholate; D-glucose; D-glucuronate; L-glutamate(1-); Glycine; glycine betaine; Guanosine; proton; Hydrogen; Water; Hexadecanoate (n-C16:0); Hg2+; Inosine; Isobutyrate, 2-Methylpropanoate; Isocaproate; Isovalerate, 3-Methylbutanoate; potassium; (R)-lactate; (S)-lactate; L-leucine; L-lysinium(1+); L-methionine; L-methionyl-L-alanine; magnesium; Mn2+; Sodium; Nicotinate; Ammonium; O2; octadecanoate (n-C18:0); Lead; Protoheme; hydrogenphosphate; propionate; Diphosphate; L-proline; Putrescine; D-ribose; L-Rhamnose; L-serine; sulfate; Spermidine; Succinate; Taurine; taurocholate; taurochenodeoxycholate; L-threonine; Thymidine; tetradecanoate (n-C14:0); Urea; Uridine; L-valine; Xanthine; aldehydo-D-xylose; Zinc.

Subsystem: Exchange/demand reaction